Aliivibrio_sp_A23_bc67_testmultiplegenomes (TheMEMOLab/SalmonMicrobialGenomeAtlas_SMGA): Reactions with no subsystem (part 3 of 3)
Organism: an organism or community that the file does not name
309 reactions and 248 genes.

206. Phosphatidylserine syntase n C16 1 (R_rxn09209), EC 2.7.8.8
   L-Serine + CDP-1,2-dihexadec-9-enoylglycerol → 2 H+ + CMP + Phosphatidylserine (dihexadec-9-enoyl, n-C16:1)  (cytosol)
   Genes: Aliivibrio_sp._A23_bc67__testmultiplegenomes.RAST.CDS.383

207. Phosphatidylserine decarboxylase n C16 1 (R_rxn09201), EC 4.1.1.65
   2 H+ + Phosphatidylserine (dihexadec-9-enoyl, n-C16:1) → CO2 + Phosphatidylethanolamine (dihexadec-9enoyl, n-C16:1)  (cytosol)
   Genes: Aliivibrio_sp._A23_bc67__testmultiplegenomes.RAST.CDS.471 or Aliivibrio_sp._A23_bc67__testmultiplegenomes.RAST.CDS.3429 or Aliivibrio_sp._A23_bc67__testmultiplegenomes.RAST.CDS.3435

208. Phosphatidylserine syntase n C18 0 (R_rxn09210), EC 2.7.8.8
   L-Serine + CDP-1,2-dioctadecanoylglycerol → 2 H+ + CMP + Phosphatidylserine (dioctadecanoyl, n-C18:0)  (cytosol)
   Genes: Aliivibrio_sp._A23_bc67__testmultiplegenomes.RAST.CDS.383

209. Phosphatidylserine decarboxylase n C18 0 (R_rxn09202), EC 4.1.1.65
   2 H+ + Phosphatidylserine (dioctadecanoyl, n-C18:0) → CO2 + Phosphatidylethanolamine (dioctadecanoyl, n-C18:0)  (cytosol)
   Genes: Aliivibrio_sp._A23_bc67__testmultiplegenomes.RAST.CDS.3429 or Aliivibrio_sp._A23_bc67__testmultiplegenomes.RAST.CDS.471 or Aliivibrio_sp._A23_bc67__testmultiplegenomes.RAST.CDS.3435

210. isoheptadecanoyl CDPdiacylglycerol serine O phosphatidyltransferase (R_rxn10226), EC 2.7.8.8
   L-Serine + cdpdihpdecg → 2 H+ + CMP + psi17  (cytosol)
   Genes: Aliivibrio_sp._A23_bc67__testmultiplegenomes.RAST.CDS.383

211. isoheptadecanoyl phosphatidylserine decarboxylase (R_rxn10232), EC 4.1.1.65
   2 H+ + psi17 → CO2 + pei17  (cytosol)
   Genes: Aliivibrio_sp._A23_bc67__testmultiplegenomes.RAST.CDS.3429 or Aliivibrio_sp._A23_bc67__testmultiplegenomes.RAST.CDS.471 or Aliivibrio_sp._A23_bc67__testmultiplegenomes.RAST.CDS.3435

212. anteisoheptadecanoyl CDPdiacylglycerol serine O phosphatidyltransferase (R_rxn10227), EC 2.7.8.8
   L-Serine + cdpdaihpdecg → 2 H+ + CMP + psai17  (cytosol)
   Genes: Aliivibrio_sp._A23_bc67__testmultiplegenomes.RAST.CDS.383

213. anteisoheptadecanoyl phosphatidylserine decarboxylase (R_rxn10233), EC 4.1.1.65
   2 H+ + psai17 → CO2 + peai17  (cytosol)
   Genes: Aliivibrio_sp._A23_bc67__testmultiplegenomes.RAST.CDS.471 or Aliivibrio_sp._A23_bc67__testmultiplegenomes.RAST.CDS.3429 or Aliivibrio_sp._A23_bc67__testmultiplegenomes.RAST.CDS.3435

214. isotetradecanoyl CDPdiacylglycerol serine O phosphatidyltransferase (R_rxn10228), EC 2.7.8.8
   L-Serine + cdpditdecg → 2 H+ + CMP + psi14  (cytosol)
   Genes: Aliivibrio_sp._A23_bc67__testmultiplegenomes.RAST.CDS.383

215. isotetradecanoyl phosphatidylserine decarboxylase (R_rxn10234), EC 4.1.1.65
   2 H+ + psi14 → CO2 + pei14  (cytosol)
   Genes: Aliivibrio_sp._A23_bc67__testmultiplegenomes.RAST.CDS.3429 or Aliivibrio_sp._A23_bc67__testmultiplegenomes.RAST.CDS.471 or Aliivibrio_sp._A23_bc67__testmultiplegenomes.RAST.CDS.3435

216. isopentadecanoyl CDPdiacylglycerol serine O phosphatidyltransferase (R_rxn10229), EC 2.7.8.8
   L-Serine + cdpdipdecg → 2 H+ + CMP + psi15  (cytosol)
   Genes: Aliivibrio_sp._A23_bc67__testmultiplegenomes.RAST.CDS.383

217. isopentadecanoyl phosphatidylserine decarboxylase (R_rxn10235), EC 4.1.1.65
   2 H+ + psi15 → CO2 + pei15  (cytosol)
   Genes: Aliivibrio_sp._A23_bc67__testmultiplegenomes.RAST.CDS.3435 or Aliivibrio_sp._A23_bc67__testmultiplegenomes.RAST.CDS.471 or Aliivibrio_sp._A23_bc67__testmultiplegenomes.RAST.CDS.3429

218. anteisopentadecanoyl CDPdiacylglycerol serine O phosphatidyltransferase (R_rxn10230), EC 2.7.8.8
   L-Serine + cdpdaipdecg → 2 H+ + CMP + psai15  (cytosol)
   Genes: Aliivibrio_sp._A23_bc67__testmultiplegenomes.RAST.CDS.383

219. anteisopentadecanoyl phosphatidylserine decarboxylase (R_rxn10236), EC 4.1.1.65
   2 H+ + psai15 → CO2 + peai15  (cytosol)
   Genes: Aliivibrio_sp._A23_bc67__testmultiplegenomes.RAST.CDS.3435 or Aliivibrio_sp._A23_bc67__testmultiplegenomes.RAST.CDS.471 or Aliivibrio_sp._A23_bc67__testmultiplegenomes.RAST.CDS.3429

220. isohexadecanoyl CDPdiacylglycerol serine O phosphatidyltransferase (R_rxn10231), EC 2.7.8.8
   L-Serine + cdpdihdecg → 2 H+ + CMP + psi16  (cytosol)
   Genes: Aliivibrio_sp._A23_bc67__testmultiplegenomes.RAST.CDS.383

221. isohexadecanoyl phosphatidylserine decarboxylase (R_rxn10237), EC 4.1.1.65
   2 H+ + psi16 → CO2 + pei16  (cytosol)
   Genes: Aliivibrio_sp._A23_bc67__testmultiplegenomes.RAST.CDS.471 or Aliivibrio_sp._A23_bc67__testmultiplegenomes.RAST.CDS.3429 or Aliivibrio_sp._A23_bc67__testmultiplegenomes.RAST.CDS.3435

222. CDP diacylglycerol synthetase n C14 0 (R_rxn08307), EC 2.7.7.41
   CTP + 1,2-ditetradecanoyl-sn-glycerol 3-phosphate → H+ + Diphosphate + CDP-1,2-ditetradecanoylglycerol  (cytosol)
   Genes: Aliivibrio_sp._A23_bc67__testmultiplegenomes.RAST.CDS.834

223. myristoyl CoA hydrolase (R_rxn08441), EC 3.1.2.2
   H2O + Tetradecanoyl-CoA (n-C14:0CoA) → H+ + CoA + Tetradecanoate (n-C14:0)  (cytosol)
   Genes: Aliivibrio_sp._A23_bc67__testmultiplegenomes.RAST.CDS.1277

224. aldehyde dehydrogenase glyoxylate NAD (R_rxn05734)
   H2O + NAD+ + Glyoxylate ⇌ 2 H+ + NADH + Oxalate  (cytosol)
   Genes: Aliivibrio_sp._A23_bc67__testmultiplegenomes.RAST.CDS.1126 or Aliivibrio_sp._A23_bc67__testmultiplegenomes.RAST.CDS.1901

225. aldehyde dehydrogenase aminoacetaldehyde NAD (R_rxn05735)
   H2O + NAD+ + Aminoacetaldehyde → 2 H+ + NADH + Glycine  (cytosol)
   Genes: Aliivibrio_sp._A23_bc67__testmultiplegenomes.RAST.CDS.1901 or Aliivibrio_sp._A23_bc67__testmultiplegenomes.RAST.CDS.1126

226. hydrogen ferredoxin oxidoreductase (R_rxn05759), EC 1.12.7.2, 1.12.99.-
   2 H+ + 2 Reduced ferredoxin ⇌ Hydrogen + 2 Oxidized ferredoxin  (cytosol)
   Genes: (Aliivibrio_sp._A23_bc67__testmultiplegenomes.RAST.CDS.286 or Aliivibrio_sp._A23_bc67__testmultiplegenomes.RAST.CDS.287) or Aliivibrio_sp._A23_bc67__testmultiplegenomes.RAST.CDS.2707 or Aliivibrio_sp._A23_bc67__testmultiplegenomes.RAST.CDS.2558 or Aliivibrio_sp._A23_bc67__testmultiplegenomes.RAST.CDS.2559

227. Ferredoxin NADP plus oxidoreductase (R_rxn05937), EC 1.18.1.2
   H+ + NADP+ + Reduced ferredoxin → NADPH + Oxidized ferredoxin  (cytosol)
   Genes: Aliivibrio_sp._A23_bc67__testmultiplegenomes.RAST.CDS.1015

228. protein dithiol NADP plus oxidoreductase (R_rxn06526), EC 1.8.1.8
   NADP+ + prodthl ⇌ H+ + NADPH + prodslfd  (cytosol)
   Genes: Aliivibrio_sp._A23_bc67__testmultiplegenomes.RAST.CDS.447

229. 3 hydroxyacyl acyl carrier protein dehydratase n C12 1 (R_rxn07976), EC 4.2.1.61
   (R)-3-hydroxy-cis-dodec-5-enoyl-[acyl-carrier protein] ⇌ H2O + Trans-3-cis-5-dodecenoyl-[acyl-carrier protein]  (cytosol)
   Genes: Aliivibrio_sp._A23_bc67__testmultiplegenomes.RAST.CDS.1656 or Aliivibrio_sp._A23_bc67__testmultiplegenomes.RAST.CDS.840

230. 3 hydroxyacyl acyl carrier protein dehydratase n C14 1 (R_rxn07977), EC 4.2.1.61
   (R)-3-hydroxy-cis-myristol-7-eoyl-[acyl-carrier protein] ⇌ H2O + Trans-3-cis-7-myristoleoyl-[acyl-carrier protein]  (cytosol)
   Genes: Aliivibrio_sp._A23_bc67__testmultiplegenomes.RAST.CDS.840 or Aliivibrio_sp._A23_bc67__testmultiplegenomes.RAST.CDS.1656

231. 3 hydroxyacyl acyl carrier protein dehydratase n C16 1 (R_rxn07978), EC 4.2.1.61
   (R)-3-hydroxy-cis-palm-9-eoyl-[acyl-carrier protein] ⇌ H2O + Trans-3-cis-9-palmitoleoyl-[acyl-carrier protein]  (cytosol)
   Genes: Aliivibrio_sp._A23_bc67__testmultiplegenomes.RAST.CDS.1656

232. 3 hydroxyacyl acyl carrier protein dehydratase n C18 1 (R_rxn07980), EC 4.2.1.61
   (R)-3-hydroxy-cis-vacc-11-enoyl-[acyl-carrier protein] ⇌ H2O + Trans-3-cis-11-vacceoyl-[acyl-carrier protein]  (cytosol)
   Genes: Aliivibrio_sp._A23_bc67__testmultiplegenomes.RAST.CDS.1656

233. 3 hydroxyacyl acyl carrier protein dehydratase n C4 0 (R_rxn07981), EC 4.2.1.58
   (3R)-3-Hydroxyacyl-[acyl-carrier protein] ⇌ H2O + But-2-enoyl-[acyl-carrier protein]  (cytosol)
   Genes: Aliivibrio_sp._A23_bc67__testmultiplegenomes.RAST.CDS.1656

234. N Acetyl D glucosamineanhydrousN Acetylmuramyl tripeptide amidase periplasm (R_rxn08073)
   H2O + N-Acetyl-D-glucosamine(anhydrous)N-Acetylmuramyl-tripeptide ⇌ L-alanine-D-glutamate-meso-2,6-diaminoheptanedioate + N-Acetyl-D-glucosamine(anhydrous)N-Acetylmuramic acid  (cytosol)
   Genes: Aliivibrio_sp._A23_bc67__testmultiplegenomes.RAST.CDS.618 or Aliivibrio_sp._A23_bc67__testmultiplegenomes.RAST.CDS.476

235. anhydrous N Acetylmuramyl tripeptide amidase (R_rxn08123)
   H2O + 1,6-anhydrous-N-Acetylmuramyl-tripeptide ⇌ L-alanine-D-glutamate-meso-2,6-diaminoheptanedioate + 1,6-anhydrous-N-Acetylmuramate  (cytosol)
   Genes: Aliivibrio_sp._A23_bc67__testmultiplegenomes.RAST.CDS.618 or Aliivibrio_sp._A23_bc67__testmultiplegenomes.RAST.CDS.476

236. anhydrous N Acetylmuramyl tetrapeptide amidase (R_rxn08124)
   H2O + 1,6-anhydrous-N-Acetylmuramyl-tetrapeptide ⇌ 1,6-anhydrous-N-Acetylmuramate + L-alanine-D-glutamate-meso-2,6-diaminoheptanedioate-D-alanine  (cytosol)
   Genes: Aliivibrio_sp._A23_bc67__testmultiplegenomes.RAST.CDS.618 or Aliivibrio_sp._A23_bc67__testmultiplegenomes.RAST.CDS.476

237. UDP N acetylmuramate L alanyl gamma D glutamyl meso diaminopimelate D alanine ligase (R_rxn09360)
   ATP + UDP-N-acetylmuramate + L-alanine-D-glutamate-meso-2,6-diaminoheptanedioate-D-alanine → H+ + ADP + Phosphate + UDP-N-acetylmuramoyl-L-alanyl-D-gamma-glutamyl-meso-2,6-diaminopimelate-D-alanine  (cytosol)
   Genes: Aliivibrio_sp._A23_bc67__testmultiplegenomes.RAST.CDS.2789

238. 1 6 anhydrous N Acetylmuramate kinase (R_rxn08136)
   ATP + H2O + 1,6-anhydrous-N-Acetylmuramate → ADP + N-acetylmuramate 6-phosphate  (cytosol)
   Genes: Aliivibrio_sp._A23_bc67__testmultiplegenomes.RAST.CDS.3096

239. 4 amino 2 methyl 5 phosphomethylpyrimidine synthetase (R_rxn08131)
   H2O + NAD+ + 5-amino-1-(5-phospho-D-ribosyl)imidazole ⇌ 4 H+ + NADH + 2 Formate + 4-Amino-2-methyl-5-phosphomethylpyrimidine  (cytosol)
   Genes: Aliivibrio_sp._A23_bc67__testmultiplegenomes.RAST.CDS.214

240. P1 P5 bis5 adenosylpentaphosphate nucleotidohydrolase ATP forming (R_rxn08137), EC 3.6.1.61
   H2O + P1,P5-Bis(5'-adenosyl) pentaphosphate ⇌ ATP + ADP  (cytosol)
   Genes: Aliivibrio_sp._A23_bc67__testmultiplegenomes.RAST.CDS.2770

241. arsenate reductase (R_rxn08171)
   H+ + 2 Reduced glutathione + Arsenate ⇌ H2O + Oxidized glutathione + Arsenite  (cytosol)
   Genes: Aliivibrio_sp._A23_bc67__testmultiplegenomes.RAST.CDS.1225

242. Biotin sulfoxide reductase (R_rxn08178)
   H+ + NADH + D-biotin d-sulfoxide → H2O + NAD+ + Biotin  (cytosol)
   Genes: Aliivibrio_sp._A23_bc67__testmultiplegenomes.RAST.CDS.3516 or Aliivibrio_sp._A23_bc67__testmultiplegenomes.RAST.CDS.3516 or Aliivibrio_sp._A23_bc67__testmultiplegenomes.RAST.CDS.3516

243. diacylglycerol kinase n C12 0 (R_rxn08294), EC 2.7.1.107
   ATP + 1,2-Diacyl-sn-glycerol (didodecanoyl, n-C12:0) → ADP + 1,2-didodecanoyl-sn-glycerol 3-phosphate  (cytosol)
   Genes: Aliivibrio_sp._A23_bc67__testmultiplegenomes.RAST.CDS.2627

244. CDP diacylglycerol synthetase n C12 0 (R_rxn08306), EC 2.7.7.41
   CTP + 1,2-didodecanoyl-sn-glycerol 3-phosphate → H+ + Diphosphate + CDP-1,2-didodecanoylglycerol  (cytosol)
   Genes: Aliivibrio_sp._A23_bc67__testmultiplegenomes.RAST.CDS.834

245. diacylglycerol kinase n C14 0 (R_rxn08295), EC 2.7.1.107
   ATP + 1,2-Diacyl-sn-glycerol (ditetradecanoyl, n-C14:0) → ADP + 1,2-ditetradecanoyl-sn-glycerol 3-phosphate  (cytosol)
   Genes: Aliivibrio_sp._A23_bc67__testmultiplegenomes.RAST.CDS.2627

246. diacylglycerol kinase n C14 1 (R_rxn08296), EC 2.7.1.107
   ATP + 1,2-Diacyl-sn-glycerol (ditetradec-7-enoyl, n-C14:1) → ADP + 1,2-ditetradec-7-enoyl-sn-glycerol 3-phosphate  (cytosol)
   Genes: Aliivibrio_sp._A23_bc67__testmultiplegenomes.RAST.CDS.2627

247. CDP diacylglycerol synthetase n C14 1 (R_rxn08308), EC 2.7.7.41
   CTP + 1,2-ditetradec-7-enoyl-sn-glycerol 3-phosphate → H+ + Diphosphate + CDP-1,2-ditetradec-7-enoylglycerol  (cytosol)
   Genes: Aliivibrio_sp._A23_bc67__testmultiplegenomes.RAST.CDS.834

248. diacylglycerol kinase n C16 0 (R_rxn08297), EC 2.7.1.107
   ATP + 1,2-Diacyl-sn-glycerol (dihexadecanoyl, n-C16:0) → ADP + 1,2-dihexadecanoyl-sn-glycerol 3-phosphate  (cytosol)
   Genes: Aliivibrio_sp._A23_bc67__testmultiplegenomes.RAST.CDS.2627

249. CDP diacylglycerol synthetase n C16 0 (R_rxn08309), EC 2.7.7.41
   CTP + 1,2-dihexadecanoyl-sn-glycerol 3-phosphate → H+ + Diphosphate + CDP-1,2-dihexadecanoylglycerol  (cytosol)
   Genes: Aliivibrio_sp._A23_bc67__testmultiplegenomes.RAST.CDS.834

250. diacylglycerol kinase n C16 1 (R_rxn08298), EC 2.7.1.107
   ATP + 1,2-Diacyl-sn-glycerol (dihexadec-9-enoyl, n-C16:1) → ADP + 1,2-dihexadec-9-enoyl-sn-glycerol 3-phosphate  (cytosol)
   Genes: Aliivibrio_sp._A23_bc67__testmultiplegenomes.RAST.CDS.2627

251. CDP diacylglycerol synthetase n C16 1 (R_rxn08310), EC 2.7.7.41
   CTP + 1,2-dihexadec-9-enoyl-sn-glycerol 3-phosphate → H+ + Diphosphate + CDP-1,2-dihexadec-9-enoylglycerol  (cytosol)
   Genes: Aliivibrio_sp._A23_bc67__testmultiplegenomes.RAST.CDS.834

252. diacylglycerol kinase n C18 0 (R_rxn08299), EC 2.7.1.107
   ATP + 1,2-Diacyl-sn-glycerol (dioctadecanoyl, n-C18:0) → ADP + 1,2-dioctadecanoyl-sn-glycerol 3-phosphate  (cytosol)
   Genes: Aliivibrio_sp._A23_bc67__testmultiplegenomes.RAST.CDS.2627

253. CDP diacylglycerol synthetase n C18 0 (R_rxn08311), EC 2.7.7.41
   CTP + 1,2-dioctadecanoyl-sn-glycerol 3-phosphate → H+ + Diphosphate + CDP-1,2-dioctadecanoylglycerol  (cytosol)
   Genes: Aliivibrio_sp._A23_bc67__testmultiplegenomes.RAST.CDS.834

254. fatty acid CoA thioesterase tetradecenoate (R_rxn08442)
   H2O + Tetradecenoyl-CoA;(2E)-Tetradecenoyl-CoA → 2 H+ + CoA + Tetradecenoate (n-C14:1)  (cytosol)
   Genes: Aliivibrio_sp._A23_bc67__testmultiplegenomes.RAST.CDS.1277

255. enterobactin FeIII binding spontaneous (R_rxn08502)
   Enterochelin + Iron (Fe3+) → Fe-enterobactin  (extracellular space)
   Genes: unknown gene

256. Gp4G hydrolase (R_rxn08667)
   H2O + gppppg ⇌ 2 GDP  (cytosol)
   Genes: Aliivibrio_sp._A23_bc67__testmultiplegenomes.RAST.CDS.2770

257. LPS heptose kinase I LPS core synthesis (R_rxn08708)
   ATP + Heptosyl-heptosyl-kdo2-lipidA → 4 H+ + ADP + Phospho-heptosyl-heptosyl-kdo2-lipidA  (cytosol)
   Genes: unknown gene

258. heptosyltransferase III LPS core synthesis (R_rxn08712)
   ADP-L-glycero-D-manno-heptose + Phospho-heptosyl-heptosyl-kdo2-lipidA → ADP + Heptosyl-phospho-heptosyl-heptosyl-kdo2-lipidA  (cytosol)
   Genes: unknown gene

259. LPS heptose kinase II LPS core synthesis (R_rxn08709)
   ATP + Heptosyl-phospho-heptosyl-heptosyl-kdo2-lipidA → H+ + ADP + Phospho-heptosyl-phospho-heptosyl-heptosyl-kdo2-lipidA  (cytosol)
   Genes: unknown gene

260. 3 deoxy D manno octulosonic acid transferase III LPS core biosynthesis (R_rxn08954)
   CMP-3-deoxy-D-manno-octulosonate + Phospho-heptosyl-phospho-heptosyl-heptosyl-kdo2-lipidA → H+ + CMP + Kdo-phospho-heptosyl-phospho-heptosyl-heptosyl-kdo2-lipidA  (cytosol)
   Genes: unknown gene

261. rhamnosyltransferase I LPS core biosynthesis (R_rxn09225)
   4 H+ + DTDP-L-rhamnose + Kdo-phospho-heptosyl-phospho-heptosyl-heptosyl-kdo2-lipidA → DTDP + Inner core oligosaccharide lipid A (E coli)  (cytosol)
   Genes: unknown gene

262. glucosyltransferase I LPS core synthesis (R_rxn08618)
   UDPglucose + Inner core oligosaccharide lipid A (E coli) → 4 H+ + UDP + Glucosyl-inner core oligosaccharide lipid A  (cytosol)
   Genes: unknown gene

263. galactosyltransferase I LPS core synthesis (R_rxn08583)
   UDPglucose + Glucosyl-inner core oligosaccharide lipid A → UDP + Galactosyl-glucosyl-inner core oligosaccharide lipid A  (cytosol)
   Genes: unknown gene

264. glucosyltransferase II LPS core synthesis (R_rxn08619)
   UDPglucose + Galactosyl-glucosyl-inner core oligosaccharide lipid A → UDP + Glucosyl-galactosyl-glucosyl-inner core oligosaccharide lipid A  (cytosol)
   Genes: unknown gene

265. glucosyltransferase III LPS core synthesis (R_rxn08620)
   UDPglucose + Glucosyl-galactosyl-glucosyl-inner core oligosaccharide lipid A → UDP + Glucosyl-glucosyl-galactosyl-glucosyl-inner core oligosaccharide lipid A  (cytosol)
   Genes: unknown gene

266. heptosyltransferase IV LPS core synthesis (R_rxn08713)
   ADP-L-glycero-D-manno-heptose + Glucosyl-glucosyl-galactosyl-glucosyl-inner core oligosaccharide lipid A → ADP + Core oligosaccharide lipid A  (cytosol)
   Genes: unknown gene

267. Lysophospholipase L2 2 acylglycerophosphotidate n C14 1 (R_rxn08819), EC 3.1.1.5
   H2O + 2-tetradec-7-enoyl-sn-glycerol 3-phosphate → 2 H+ + Glycerol 3-phosphate + Tetradecenoate (n-C14:1)  (cytosol)
   Genes: (Aliivibrio_sp._A23_bc67__testmultiplegenomes.RAST.CDS.3742 or Aliivibrio_sp._A23_bc67__testmultiplegenomes.RAST.CDS.3687) or (Aliivibrio_sp._A23_bc67__testmultiplegenomes.RAST.CDS.1936 or Aliivibrio_sp._A23_bc67__testmultiplegenomes.RAST.CDS.332)

268. Lysophospholipase L2 2 acylglycerophosphoethanolamine n C14 1 (R_rxn08840), EC 3.1.1.5
   H2O + 2-Acyl-sn-glycero-3-phosphoethanolamine (n-C14:1) → H+ + Sn-Glycero-3-phosphoethanolamine + Tetradecenoate (n-C14:1)  (cytosol)
   Genes: (Aliivibrio_sp._A23_bc67__testmultiplegenomes.RAST.CDS.3742 or Aliivibrio_sp._A23_bc67__testmultiplegenomes.RAST.CDS.3687) or (Aliivibrio_sp._A23_bc67__testmultiplegenomes.RAST.CDS.332 or Aliivibrio_sp._A23_bc67__testmultiplegenomes.RAST.CDS.1936)

269. Lysophospholipase L2 2 acylglycerophosphoglycerol n C14 1 (R_rxn08847), EC 3.1.1.5
   H2O + 2-Acyl-sn-glycero-3-phosphoglycerol (n-C14:1) → H+ + Tetradecenoate (n-C14:1) + Glycerophosphoglycerol  (cytosol)
   Genes: (Aliivibrio_sp._A23_bc67__testmultiplegenomes.RAST.CDS.3687 or Aliivibrio_sp._A23_bc67__testmultiplegenomes.RAST.CDS.3742) or (Aliivibrio_sp._A23_bc67__testmultiplegenomes.RAST.CDS.332 or Aliivibrio_sp._A23_bc67__testmultiplegenomes.RAST.CDS.1936)

270. murein D D carboxypeptidase murein5px4p periplasm (R_rxn08890), EC 3.4.16.4
   H2O + Two disacharide linked murein units, pentapeptide crosslinked tetrapeptide (A2pm->D-ala) (middle of chain) ⇌ D-Alanine + Two disacharide linked murein units, tetrapeptide corsslinked tetrapeptide (A2pm->D-ala) (middle of chain)  (cytosol)
   Genes: Aliivibrio_sp._A23_bc67__testmultiplegenomes.RAST.CDS.2274 or Aliivibrio_sp._A23_bc67__testmultiplegenomes.RAST.CDS.2557

271. murein D D carboxypeptidase murein5p4p periplasm (R_rxn08893), EC 3.4.16.4
   H2O + Two linked disacharide pentapeptide and tetrapeptide murein units (uncrosslinked, middle of chain) ⇌ D-Alanine + Two linked disacharide tetrapeptide murein units (uncrosslinked, middle of chain)  (cytosol)
   Genes: Aliivibrio_sp._A23_bc67__testmultiplegenomes.RAST.CDS.2557 or Aliivibrio_sp._A23_bc67__testmultiplegenomes.RAST.CDS.2274

272. murein D D endopeptidase murein4px4px4p periplasm (R_rxn08898)
   H2O + Three disacharide linked murein units (tetrapeptide crosslinked tetrapeptide (A2pm->D-ala) & tetrapeptide corsslinked tetrapeptide (A2pm->D-ala)) (middle of chain) ⇌ Three disacharide linked murein units (tetrapeptide crosslinked tetrapeptide (A2pm->D-ala), one uncrosslinked tetrapaptide) (middle of chain)  (cytosol)
   Genes: Aliivibrio_sp._A23_bc67__testmultiplegenomes.RAST.CDS.2274 or Aliivibrio_sp._A23_bc67__testmultiplegenomes.RAST.CDS.2557

273. Maltodextrin phosphorylase maltohexaose (R_rxn08942)
   Phosphate + Maltohexaose ⇌ D-Glucose 1-phosphate + Maltopentaose  (cytosol)
   Genes: Aliivibrio_sp._A23_bc67__testmultiplegenomes.RAST.CDS.4112

274. Maltodextrin phosphorylase maltopentaose (R_rxn08941)
   Phosphate + Maltopentaose ⇌ D-Glucose 1-phosphate + Maltotetraose  (cytosol)
   Genes: Aliivibrio_sp._A23_bc67__testmultiplegenomes.RAST.CDS.4112

275. RXN0 5074c (R_rxn09012), EC 3.6.1.-, 3.6.1.15
   H2O + XTP → H+ + Phosphate + XDP  (cytosol)
   Genes: Aliivibrio_sp._A23_bc67__testmultiplegenomes.RAST.CDS.2468

276. RXN0 5107c (R_rxn09014), EC 3.6.1.-
   H2O + DTTP → 2 H+ + Diphosphate + DTMP  (cytosol)
   Genes: Aliivibrio_sp._A23_bc67__testmultiplegenomes.RAST.CDS.720

277. Sulfate adenyltransferase (R_rxn09240)
   ATP + H2O + GTP + Sulfate → H+ + Phosphate + Diphosphate + GDP + Adenosine 5'-phosphosulfate  (cytosol)
   Genes: Aliivibrio_sp._A23_bc67__testmultiplegenomes.RAST.CDS.2725 and Aliivibrio_sp._A23_bc67__testmultiplegenomes.RAST.CDS.2726

278. Spermidine acetyltransferase N8 (R_rxn09265), EC 2.3.1.57
   Acetyl-CoA + Spermidine → H+ + CoA + N8-Acetylspermidine  (cytosol)
   Genes: Aliivibrio_sp._A23_bc67__testmultiplegenomes.RAST.CDS.3253

279. NAD kinase dTTP (R_rxn10060), EC 2.7.1.23
   NAD+ + DTTP → H+ + NADP+ + DTDP  (cytosol)
   Genes: Aliivibrio_sp._A23_bc67__testmultiplegenomes.RAST.CDS.788

280. succinate dehyrdogenase (R_rxn10126)
   FADH2 + Ubiquinone-8 → H+ + FAD + Ubiquinol-8  (cytosol)
   Genes: Aliivibrio_sp._A23_bc67__testmultiplegenomes.RAST.CDS.2203 or Aliivibrio_sp._A23_bc67__testmultiplegenomes.RAST.CDS.2202

281. isoheptadecanoyl Diacylglycerol kinase (R_rxn10253), EC 2.7.1.107
   ATP + 12dihdglyc ⇌ ADP + pai17  (cytosol)
   Genes: Aliivibrio_sp._A23_bc67__testmultiplegenomes.RAST.CDS.2627

282. isoheptadecanoyl phosphatidate cytidylyltransferase (R_rxn10220), EC 2.7.7.41
   CTP + pai17 → H+ + Diphosphate + cdpdihpdecg  (cytosol)
   Genes: Aliivibrio_sp._A23_bc67__testmultiplegenomes.RAST.CDS.834

283. anteisoheptadecanoyl Diacylglycerol kinase (R_rxn10254), EC 2.7.1.107
   ATP + 12daihdglyc ⇌ ADP + paai17  (cytosol)
   Genes: Aliivibrio_sp._A23_bc67__testmultiplegenomes.RAST.CDS.2627

284. anteisoheptadecanoyl phosphatidate cytidylyltransferase (R_rxn10221), EC 2.7.7.41
   CTP + paai17 → H+ + Diphosphate + cdpdaihpdecg  (cytosol)
   Genes: Aliivibrio_sp._A23_bc67__testmultiplegenomes.RAST.CDS.834

285. isotetradecanoyl Diacylglycerol kinase (R_rxn10255), EC 2.7.1.107
   ATP + 12ditdglyc ⇌ ADP + pai14  (cytosol)
   Genes: Aliivibrio_sp._A23_bc67__testmultiplegenomes.RAST.CDS.2627

286. isotetradecanoyl phosphatidate cytidylyltransferase (R_rxn10222), EC 2.7.7.41
   CTP + pai14 → H+ + Diphosphate + cdpditdecg  (cytosol)
   Genes: Aliivibrio_sp._A23_bc67__testmultiplegenomes.RAST.CDS.834

287. isopentadecanoyl Diacylglycerol kinase (R_rxn10256), EC 2.7.1.107
   ATP + 12dipdglyc ⇌ ADP + pai15  (cytosol)
   Genes: Aliivibrio_sp._A23_bc67__testmultiplegenomes.RAST.CDS.2627

288. isopentadecanoyl phosphatidate cytidylyltransferase (R_rxn10223), EC 2.7.7.41
   CTP + pai15 → H+ + Diphosphate + cdpdipdecg  (cytosol)
   Genes: Aliivibrio_sp._A23_bc67__testmultiplegenomes.RAST.CDS.834

289. anteisopentadecanoyl Diacylglycerol kinase (R_rxn10257), EC 2.7.1.107
   ATP + 12daipdglyc ⇌ ADP + paai15  (cytosol)
   Genes: Aliivibrio_sp._A23_bc67__testmultiplegenomes.RAST.CDS.2627

290. anteisopentadecanoyl phosphatidate cytidylyltransferase (R_rxn10224), EC 2.7.7.41
   CTP + paai15 → H+ + Diphosphate + cdpdaipdecg  (cytosol)
   Genes: Aliivibrio_sp._A23_bc67__testmultiplegenomes.RAST.CDS.834

291. isohexadecanoyl Diacylglycerol kinase (R_rxn10258), EC 2.7.1.107
   ATP + 12dixdglyc → ADP + pai16  (cytosol)
   Genes: Aliivibrio_sp._A23_bc67__testmultiplegenomes.RAST.CDS.2627

292. isohexadecanoyl phosphatidate cytidylyltransferase (R_rxn10225), EC 2.7.7.41
   CTP + pai16 → H+ + Diphosphate + cdpdihdecg  (cytosol)
   Genes: Aliivibrio_sp._A23_bc67__testmultiplegenomes.RAST.CDS.834

293. 4 phosphonooxythreonine NAD oxidoreductase (R_rxn11663), EC 1.1.1.262
   NAD+ + O-Phospho-4-hydroxy-L-threonine → CO2 + NADH + 3a2opp  (cytosol)
   Genes: Aliivibrio_sp._A23_bc67__testmultiplegenomes.RAST.CDS.2768

294. Methyltransferase (R_rxn11944), EC 2.1.1.-
   S-Adenosyl-L-methionine + thglu → H+ + S-Adenosyl-L-homocysteine + 5mthglu  (cytosol)
   Genes: Aliivibrio_sp._A23_bc67__testmultiplegenomes.RAST.CDS.1077

295. methionyl aminopeptidase (R_rxn12638)
   H2O + Glycylproline → Glycine + L-Proline  (cytosol)
   Genes: Aliivibrio_sp._A23_bc67__testmultiplegenomes.RAST.CDS.828 or Aliivibrio_sp._A23_bc67__testmultiplegenomes.RAST.CDS.1666 or Aliivibrio_sp._A23_bc67__testmultiplegenomes.RAST.CDS.2632 or Aliivibrio_sp._A23_bc67__testmultiplegenomes.RAST.CDS.2412

296. proline oxidase (R_rxn13741), EC 1.5.1.2
   L-Proline + Ubiquinone-8 → H+ + 1-Pyrroline-5-carboxylate + Ubiquinol-8  (cytosol)
   Genes: Aliivibrio_sp._A23_bc67__testmultiplegenomes.RAST.CDS.4083

297. RXN0 6979c (R_rxn12643), EC 3.4.13.18
   H2O + L alaninylleucine → L-Alanine + L-Leucine  (cytosol)
   Genes: Aliivibrio_sp._A23_bc67__testmultiplegenomes.RAST.CDS.828 or Aliivibrio_sp._A23_bc67__testmultiplegenomes.RAST.CDS.1666 or Aliivibrio_sp._A23_bc67__testmultiplegenomes.RAST.CDS.2632 or Aliivibrio_sp._A23_bc67__testmultiplegenomes.RAST.CDS.2412

298. Protein biosynthesis (R_rxn13782)
   → proteinsynth  (cytosol)
   Genes: (Aliivibrio_sp._A23_bc67__testmultiplegenomes.RAST.CDS.2064 and (Aliivibrio_sp._A23_bc67__testmultiplegenomes.RAST.CDS.2348 or Aliivibrio_sp._A23_bc67__testmultiplegenomes.RAST.CDS.5) and Aliivibrio_sp._A23_bc67__testmultiplegenomes.RAST.CDS.905 and Aliivibrio_sp._A23_bc67__testmultiplegenomes.RAST.CDS.2479 and (Aliivibrio_sp._A23_bc67__testmultiplegenomes.RAST.CDS.2349 or Aliivibrio_sp._A23_bc67__testmultiplegenomes.RAST.CDS.530) and Aliivibrio_sp._A23_bc67__testmultiplegenomes.RAST.CDS.30 and Aliivibrio_sp._A23_bc67__testmultiplegenomes.RAST.CDS.121 and Aliivibrio_sp._A23_bc67__testmultiplegenomes.RAST.CDS.280 and Aliivibrio_sp._A23_bc67__testmultiplegenomes.RAST.CDS.492 and Aliivibrio_sp._A23_bc67__testmultiplegenomes.RAST.CDS.16 and Aliivibrio_sp._A23_bc67__testmultiplegenomes.RAST.CDS.2 and Aliivibrio_sp._A23_bc67__testmultiplegenomes.RAST.CDS.17 and Aliivibrio_sp._A23_bc67__testmultiplegenomes.RAST.CDS.1041 and Aliivibrio_sp._A23_bc67__testmultiplegenomes.RAST.CDS.1052 and Aliivibrio_sp._A23_bc67__testmultiplegenomes.RAST.CDS.2109 and Aliivibrio_sp._A23_bc67__testmultiplegenomes.RAST.CDS.2564 and Aliivibrio_sp._A23_bc67__testmultiplegenomes.RAST.CDS.11 and Aliivibrio_sp._A23_bc67__testmultiplegenomes.RAST.CDS.2567 and Aliivibrio_sp._A23_bc67__testmultiplegenomes.RAST.CDS.19 and Aliivibrio_sp._A23_bc67__testmultiplegenomes.RAST.CDS.13 and Aliivibrio_sp._A23_bc67__testmultiplegenomes.RAST.CDS.2543 and Aliivibrio_sp._A23_bc67__testmultiplegenomes.RAST.CDS.14 and Aliivibrio_sp._A23_bc67__testmultiplegenomes.RAST.CDS.22 and Aliivibrio_sp._A23_bc67__testmultiplegenomes.RAST.CDS.27 and Aliivibrio_sp._A23_bc67__testmultiplegenomes.RAST.CDS.490 and Aliivibrio_sp._A23_bc67__testmultiplegenomes.RAST.CDS.20 and Aliivibrio_sp._A23_bc67__testmultiplegenomes.RAST.CDS.580 and Aliivibrio_sp._A23_bc67__testmultiplegenomes.RAST.CDS.2791 and Aliivibrio_sp._A23_bc67__testmultiplegenomes.RAST.CDS.26 and Aliivibrio_sp._A23_bc67__testmultiplegenomes.RAST.CDS.122 and Aliivibrio_sp._A23_bc67__testmultiplegenomes.RAST.CDS.1766 and Aliivibrio_sp._A23_bc67__testmultiplegenomes.RAST.CDS.1753 and Aliivibrio_sp._A23_bc67__testmultiplegenomes.RAST.CDS.243 and Aliivibrio_sp._A23_bc67__testmultiplegenomes.RAST.CDS.1765 and Aliivibrio_sp._A23_bc67__testmultiplegenomes.RAST.CDS.2593 and Aliivibrio_sp._A23_bc67__testmultiplegenomes.RAST.CDS.31 and Aliivibrio_sp._A23_bc67__testmultiplegenomes.RAST.CDS.21 and Aliivibrio_sp._A23_bc67__testmultiplegenomes.RAST.CDS.829 and Aliivibrio_sp._A23_bc67__testmultiplegenomes.RAST.CDS.1768 and Aliivibrio_sp._A23_bc67__testmultiplegenomes.RAST.CDS.8 and Aliivibrio_sp._A23_bc67__testmultiplegenomes.RAST.CDS.2406 and Aliivibrio_sp._A23_bc67__testmultiplegenomes.RAST.CDS.2476 and Aliivibrio_sp._A23_bc67__testmultiplegenomes.RAST.CDS.15 and Aliivibrio_sp._A23_bc67__testmultiplegenomes.RAST.CDS.2493 and Aliivibrio_sp._A23_bc67__testmultiplegenomes.RAST.CDS.4 and Aliivibrio_sp._A23_bc67__testmultiplegenomes.RAST.CDS.232 and Aliivibrio_sp._A23_bc67__testmultiplegenomes.RAST.CDS.231 and Aliivibrio_sp._A23_bc67__testmultiplegenomes.RAST.CDS.18 and Aliivibrio_sp._A23_bc67__testmultiplegenomes.RAST.CDS.3 and Aliivibrio_sp._A23_bc67__testmultiplegenomes.RAST.CDS.2634 and Aliivibrio_sp._A23_bc67__testmultiplegenomes.RAST.CDS.12 and (Aliivibrio_sp._A23_bc67__testmultiplegenomes.RAST.CDS.1207 or Aliivibrio_sp._A23_bc67__testmultiplegenomes.RAST.CDS.2013) and Aliivibrio_sp._A23_bc67__testmultiplegenomes.RAST.CDS.581 and Aliivibrio_sp._A23_bc67__testmultiplegenomes.RAST.CDS.2266 and Aliivibrio_sp._A23_bc67__testmultiplegenomes.RAST.CDS.392 and Aliivibrio_sp._A23_bc67__testmultiplegenomes.RAST.CDS.7 and Aliivibrio_sp._A23_bc67__testmultiplegenomes.RAST.CDS.2184 and Aliivibrio_sp._A23_bc67__testmultiplegenomes.RAST.CDS.393 and Aliivibrio_sp._A23_bc67__testmultiplegenomes.RAST.CDS.10 and Aliivibrio_sp._A23_bc67__testmultiplegenomes.RAST.CDS.24 and Aliivibrio_sp._A23_bc67__testmultiplegenomes.RAST.CDS.1824 and Aliivibrio_sp._A23_bc67__testmultiplegenomes.RAST.CDS.517 and Aliivibrio_sp._A23_bc67__testmultiplegenomes.RAST.CDS.1754 and Aliivibrio_sp._A23_bc67__testmultiplegenomes.RAST.CDS.1071 and Aliivibrio_sp._A23_bc67__testmultiplegenomes.RAST.CDS.25 and Aliivibrio_sp._A23_bc67__testmultiplegenomes.RAST.CDS.493 and Aliivibrio_sp._A23_bc67__testmultiplegenomes.RAST.CDS.2775 and Aliivibrio_sp._A23_bc67__testmultiplegenomes.RAST.CDS.23 and Aliivibrio_sp._A23_bc67__testmultiplegenomes.RAST.CDS.553 and Aliivibrio_sp._A23_bc67__testmultiplegenomes.RAST.CDS.9 and Aliivibrio_sp._A23_bc67__testmultiplegenomes.RAST.CDS.2776) or Aliivibrio_sp._A23_bc67__testmultiplegenomes.RAST.CDS.846 or Aliivibrio_sp._A23_bc67__testmultiplegenomes.RAST.CDS.2161 or Aliivibrio_sp._A23_bc67__testmultiplegenomes.RAST.CDS.391 or Aliivibrio_sp._A23_bc67__testmultiplegenomes.RAST.CDS.394

299. DNA replication (R_rxn13783)
   → dnarep  (cytosol)
   Genes: (Aliivibrio_sp._A23_bc67__testmultiplegenomes.RAST.CDS.3480 or Aliivibrio_sp._A23_bc67__testmultiplegenomes.RAST.CDS.855 or Aliivibrio_sp._A23_bc67__testmultiplegenomes.RAST.CDS.3317) or (Aliivibrio_sp._A23_bc67__testmultiplegenomes.RAST.CDS.2693 and Aliivibrio_sp._A23_bc67__testmultiplegenomes.RAST.CDS.1120 and Aliivibrio_sp._A23_bc67__testmultiplegenomes.RAST.CDS.237 and Aliivibrio_sp._A23_bc67__testmultiplegenomes.RAST.CDS.235 and Aliivibrio_sp._A23_bc67__testmultiplegenomes.RAST.CDS.1962 and Aliivibrio_sp._A23_bc67__testmultiplegenomes.RAST.CDS.1062 and Aliivibrio_sp._A23_bc67__testmultiplegenomes.RAST.CDS.2268 and Aliivibrio_sp._A23_bc67__testmultiplegenomes.RAST.CDS.529 and Aliivibrio_sp._A23_bc67__testmultiplegenomes.RAST.CDS.1775 and Aliivibrio_sp._A23_bc67__testmultiplegenomes.RAST.CDS.844 and Aliivibrio_sp._A23_bc67__testmultiplegenomes.RAST.CDS.238) or Aliivibrio_sp._A23_bc67__testmultiplegenomes.RAST.CDS.1175 or Aliivibrio_sp._A23_bc67__testmultiplegenomes.RAST.CDS.2534 or Aliivibrio_sp._A23_bc67__testmultiplegenomes.RAST.CDS.2633 or Aliivibrio_sp._A23_bc67__testmultiplegenomes.RAST.CDS.551

300. RNA transcription (R_rxn13784)
   → rnatrans  (cytosol)
   Genes: (Aliivibrio_sp._A23_bc67__testmultiplegenomes.RAST.CDS.1 or Aliivibrio_sp._A23_bc67__testmultiplegenomes.RAST.CDS.2792) and Aliivibrio_sp._A23_bc67__testmultiplegenomes.RAST.CDS.711 and (Aliivibrio_sp._A23_bc67__testmultiplegenomes.RAST.CDS.396 or Aliivibrio_sp._A23_bc67__testmultiplegenomes.RAST.CDS.395) and (Aliivibrio_sp._A23_bc67__testmultiplegenomes.RAST.CDS.396 or Aliivibrio_sp._A23_bc67__testmultiplegenomes.RAST.CDS.395) and Aliivibrio_sp._A23_bc67__testmultiplegenomes.RAST.CDS.2547 and Aliivibrio_sp._A23_bc67__testmultiplegenomes.RAST.CDS.244 and Aliivibrio_sp._A23_bc67__testmultiplegenomes.RAST.CDS.550 and Aliivibrio_sp._A23_bc67__testmultiplegenomes.RAST.CDS.1104

301. cyclic bis3 5diguanylate 3 guanylylhydrolase (R_rxn14146), EC 3.1.4.52
   H2O + cdiGMP ⇌ H+ + 5'-Phosphoguanylyl(3'->5')guanosine  (cytosol)
   Genes: Aliivibrio_sp._A23_bc67__testmultiplegenomes.RAST.CDS.152

302. RXN 13329c (R_rxn23589)
   Ammonium + Glyoxylate → H2O + imogly  (cytosol)
   Genes: unknown gene

303. R_rxn42230, EC 2.5.1.17
   2 ATP + Reduced-Flavoproteins + 2 Cbi(II) ⇌ 3 H+ + 2 Inorganic triphosphate + 2 Adenosyl cobinamide + Oxidized-Flavoproteins  (cytosol)
   Genes: Aliivibrio_sp._A23_bc67__testmultiplegenomes.RAST.CDS.3500 or (Aliivibrio_sp._A23_bc67__testmultiplegenomes.RAST.CDS.3610 or Aliivibrio_sp._A23_bc67__testmultiplegenomes.RAST.CDS.1045)

304. Triphosphate phosphohydrolase (R_rxn00106), EC 3.6.1.1, 3.6.1.25
   H2O + Inorganic triphosphate → 2 H+ + Phosphate + Diphosphate  (cytosol)
   Genes: Aliivibrio_sp._A23_bc67__testmultiplegenomes.RAST.CDS.565

305. adenylate kinase Inorganic triphosphate (R_rxn10052)
   AMP + Inorganic triphosphate ⇌ ADP + Diphosphate  (cytosol)
   Genes: Aliivibrio_sp._A23_bc67__testmultiplegenomes.RAST.CDS.2228

306. reduced riboflavin NADP plus oxidoreductase (R_rxn03976), EC 1.5.1.30, 1.5.1.41
   NADP+ + Reduced riboflavin ⇌ 2 H+ + Riboflavin + NADPH  (cytosol)
   Genes: Aliivibrio_sp._A23_bc67__testmultiplegenomes.RAST.CDS.182

307. reduced riboflavin NAD plus oxidoreductase (R_rxn08521), EC 1.5.1.30, 1.5.1.41
   2 H+ + Riboflavin + NADH ⇌ NAD+ + Reduced riboflavin  (cytosol)
   Genes: Aliivibrio_sp._A23_bc67__testmultiplegenomes.RAST.CDS.182

308. biotin carboxyl carrier protein carbon dioxide ligase ADP forming (R_rxn06672), EC 6.3.4.14
   ATP + Bicarbonate + Holocarboxylase (biotin covalent bound to Lys residue of apoC) → H+ + ADP + Phosphate + Apocarboxylase (Lys residue)  (cytosol)
   Genes: Aliivibrio_sp._A23_bc67__testmultiplegenomes.RAST.CDS.386 and Aliivibrio_sp._A23_bc67__testmultiplegenomes.RAST.CDS.426 and Aliivibrio_sp._A23_bc67__testmultiplegenomes.RAST.CDS.425

309. Acetyl CoA carbon dioxide ligase ADP forming (R_rxn06673), EC 6.4.1.2
   Acetyl-CoA + Apocarboxylase (Lys residue) → Malonyl CoA + Holocarboxylase (biotin covalent bound to Lys residue of apoC)  (cytosol)
   Genes: Aliivibrio_sp._A23_bc67__testmultiplegenomes.RAST.CDS.845 and Aliivibrio_sp._A23_bc67__testmultiplegenomes.RAST.CDS.1111